A KEGG organism pathway
Organism: Candidate division Kazan bacterium GW2011_GWA1_50_15 (Prokaryotes > Bacteria > Bacteria incertae sedis > Bacteria candidate phyla)
The steps and any description are KEGG's general ones. This genome's genes are matched to them by orthology.

Genes:
* VE98_C0001G0100: protein-export membrane protein SecD, preprotein translocase subunit SecD [K03072]
* VE98_C0001G0101: protein-export membrane protein SecF, preprotein translocase subunit SecF [K03074]
* VE98_C0001G0295: Preprotein translocase, SecE subunit [K03073]
* VE98_C0001G0342: preprotein translocase subunit SecG, preprotein translocase subunit SecG [K03075]
* VE98_C0001G0307: preprotein translocase subunit SecY, preprotein translocase subunit SecY [K03076]
* VE98_C0001G0540: preprotein translocase subunit YidC [K03217]
* secA (VE98_C0001G0137): protein translocase subunit preprotein translocase subunit SecA [K03070; EC 7.4.2.8]

This pathway is Bacterial secretion system - Candidate division Kazan bacterium GW2011_GWA1_50_15.
KEGG pathway bgw03070
Class: Environmental Information Processing > Membrane transport

Gram-negative bacteria secrete a wide range of proteins whose functions include biogenesis of organelles, such as pilli and flagella, nutrient acquisition, virulence, and efflux of drugs and other toxins. Six distinct secretion systems have been shown to mediate protein export through the inner and outer membranes of Gram-negative bacteria. These pathways are highly conserved throughout the Gram-negative bacterial species. In Gram-positive bacteria, secreted proteins are commonly translocated across the single membrane by the Sec pathway or the two-arginine (Tat) pathway.
